AGORA 1.03 Megamonas hypermegale ART12/1: Reactions with no subsystem
Organism: Megamonas hypermegale ART12/1
11 reactions and 18 genes.

1. ATP synthase (four protons for one ATP) (ATPS4)
   ADP [cytosol] + 4 proton [extracellular space] + hydrogenphosphate [cytosol] → ATP [cytosol] + Water [cytosol] + 3 proton [cytosol]
   Genes: 657316.3.peg.2733 and 657316.3.peg.2734 and 657316.3.peg.2736 and 657316.3.peg.2737 and 657316.3.peg.2738 and 657316.3.peg.2739 and 657316.3.peg.2740 and 657316.3.peg.2741

2. cytochrome oxidase bd (ubiquinol-8: 2 protons) (CYTBD)
   2 proton [cytosol] + 0.5 O2 [cytosol] + Ubiquinol-8 [cytosol] → Water [cytosol] + 2 proton [extracellular space] + Ubiquinone-8 [cytosol]
   Genes: 657316.3.peg.2187 or (657316.3.peg.2697 and 657316.3.peg.2698 and 657316.3.peg.2700 and 657316.3.peg.2701 and 657316.3.peg.2702)

3. hydrogenase (ubiquinone-8: 2 protons) (HYD1)
   Hydrogen [cytosol] + 2 proton [cytosol] + Ubiquinone-8 [cytosol] → 2 proton [extracellular space] + Ubiquinol-8 [cytosol]
   Genes: 657316.3.peg.2702 or (657316.3.peg.453 and 657316.3.peg.454)

4. Hydrogenase (Demethylmenaquinone-8: 2 protons) (HYD3), EC 1.18.99.1
   2-Demethylmenaquinone 8 + Hydrogen → 2-Demethylmenaquinol 8  (cytosol)
   Genes: 657316.3.peg.453 and 657316.3.peg.454

5. NADH dehydrogenase (ubiquinone-8 ) (NADH5)
   proton + Nicotinamide adenine dinucleotide - reduced + Ubiquinone-8 → Nicotinamide adenine dinucleotide + Ubiquinol-8  (cytosol)
   Genes: 657316.3.peg.1827

6. NADH dehydrogenase (ubiquinone-8 & 3.5 protons) (NADH6), EC 1.6.5.3
   4.5 proton [cytosol] + Nicotinamide adenine dinucleotide - reduced [cytosol] + Ubiquinone-8 [cytosol] → 3.5 proton [extracellular space] + Nicotinamide adenine dinucleotide [cytosol] + Ubiquinol-8 [cytosol]
   Genes: 657316.3.peg.1982

7. NADH dehydrogenase (demethylmenaquinone-8 & 0 protons) (NADH9)
   2-Demethylmenaquinone 8 + proton + Nicotinamide adenine dinucleotide - reduced → 2-Demethylmenaquinol 8 + Nicotinamide adenine dinucleotide  (cytosol)
   Genes: 657316.3.peg.1827

8. biomass525
   0.0078094 acyl carrier protein + 0.092476 Peptidoglycan polymer (n subunits) + 0.50006 L-alanine + 0.0078094 S-Adenosyl-L-methionine + 0.28827 L-argininium(1+) + 0.23468 L-asparagine + 0.23468 L-aspartate(1-) + 40.1701 ATP + 0.0078094 calcium(2+) + 0.0078094 Chloride + 0.0078094 Coenzyme A + 0.0078094 Co2+ + 0.12988 CTP + 0.0078094 Cu2+ + 0.08898 L-cysteine + 0.011747 dATP + 0.011747 dCTP + 0.011747 dGTP + DNA replication + 0.011747 dTTP + 0.0078094 Flavin adenine dinucleotide oxidized + 0.0078094 Fe2+ + 0.0078094 Fe3+ + 0.25601 L-glutamine + 0.25601 L-glutamate(1-) + 0.5958 Glycine + 0.2091 GTP + 34.7965 Water + 0.092623 L-histidine + 0.28255 L-isoleucine + 0.0078094 potassium + 0.43866 L-leucine + 0.33355 L-lysinium(1+) + 0.14934 L-methionine + 0.0078094 magnesium + 0.0078094 Mn2+ + 0.0078094 Nicotinamide adenine dinucleotide + 0.0078094 Nicotinamide adenine dinucleotide phosphate + 0.18056 L-phenylalanine + 0.21543 L-proline + Protein biosynthesis + 0.0078094 Pyridoxal 5-phosphate + 0.0078094 Riboflavin + RNA transcription + 0.2097 L-serine + 0.0078094 sulfate + 0.24665 L-threonine + 0.055157 L-tryptophan + 0.13425 L-tyrosine + 0.092476 Undecaprenyl diphosphate + 0.14027 UTP + 0.4116 L-valine + 0.0078094 Zinc → 0.092476 Peptidoglycan polymer (n-1 subunits) + 40 ADP + 0.0078094 apoprotein + Produced biomass + 40 proton + 39.9922 hydrogenphosphate + 0.6024 Diphosphate  (cytosol)

9. cytochrome oxidase bd (menaquinol-8: 2 protons) (CYTBD2)
   2 proton [cytosol] + Menaquinol 8 [cytosol] + 0.5 O2 [cytosol] → Water [cytosol] + 2 proton [extracellular space] + Menaquinone 8 [cytosol]
   Genes: 657316.3.peg.2187 or (657316.3.peg.2700 and 657316.3.peg.2701 and 657316.3.peg.2702)

10. Hydrogenase (menaquinone8: 2 protons) (HYD2)
   Hydrogen [cytosol] + 2 proton [cytosol] + Menaquinone 8 [cytosol] → 2 proton [extracellular space] + Menaquinol 8 [cytosol]
   Genes: 657316.3.peg.453 and 657316.3.peg.454

11. NADH dehydrogenase (menaquinone-8 & 0 protons) (NADH10)
   proton + Menaquinone 8 + Nicotinamide adenine dinucleotide - reduced → Menaquinol 8 + Nicotinamide adenine dinucleotide  (cytosol)
   Genes: 657316.3.peg.1827